A KEGG organism pathway
Organism: Pectobacterium aroidearum (Prokaryotes > Bacteria > Enterobacteria > Pectobacterium) (part 9 of 9)
The steps and any description are KEGG's general ones. This genome's genes are matched to them by orthology.

[Further reactions]
- Butanoic acid <=> Butanoyl-CoA. Butanoyl-CoA + Acetate <=> Butanoic acid + Acetyl-CoA (R01179, EC 2.8.3.8). Catalysed by acetate CoA/acetoacetate CoA-transferase alpha subunit: atoD; acetate CoA/acetoacetate CoA-transferase beta subunit: I2D83_16245.
- Pyridoxal <=> Pyridoxamine. Pyridoxamine + H2O + Oxygen <=> Pyridoxal + Ammonia + Hydrogen peroxide (R01710, EC 1.4.3.5). Catalysed by pyridoxamine 5'-phosphate oxidase: pdxH.
- Pyridoxal <=> Pyridoxine. Pyridoxine + Oxygen <=> Pyridoxal + Hydrogen peroxide (R01711, EC 1.4.3.5). Catalysed by pyridoxamine 5'-phosphate oxidase: pdxH.
- (R)-S-Lactoylglutathione <=> (R)-Lactate. (R)-S-Lactoylglutathione + H2O <=> Glutathione + (R)-Lactate (R01736, EC 3.1.2.6). Catalysed by hydroxyacylglutathione hydrolase: gloB (I2D83_05940), I2D83_09760.
- 2-Keto-D-gluconic acid <=> D-Gluconic acid. D-Gluconic acid + NADP+ <=> 2-Keto-D-gluconic acid + NADPH + H+ (R01739, EC 1.1.1.215). Catalysed by glyoxylate/hydroxypyruvate/2-ketogluconate reductase: ghrB.
- O-Acetyl-L-homoserine <=> L-Homoserine. Acetyl-CoA + L-Homoserine <=> CoA + O-Acetyl-L-homoserine (R01776, EC 2.3.1.31). Catalysed by homoserine O-acetyltransferase/O-succinyltransferase: I2D83_19915; homoserine O-succinyltransferase/O-acetyltransferase: metA.
- Quinate <=> 3-Dehydroquinate. Quinate + PQQ <=> PQQH2 + 3-Dehydroquinate (R01873, EC 1.1.5.8). Catalysed by quinate dehydrogenase (quinone): I2D83_07675.
- D-Glucosamine <=> D-Glucosamine 6-phosphate. ATP + D-Glucosamine <=> ADP + D-Glucosamine 6-phosphate (R01961, EC 2.7.1.8). Catalysed by glucosamine kinase: I2D83_04180, I2D83_04185.
- O-Acetyl-L-homoserine <=> L-Homocysteine. O-Acetyl-L-homoserine + Thiosulfate + Thioredoxin + H+ <=> L-Homocysteine + Sulfite + Thioredoxin disulfide + Acetate (R02026). Catalysed by cystathionine gamma-synthase: metB; O-acetylhomoserine (thiol)-lyase: I2D83_18200.
- Mannitol <=> D-Mannitol 1-phosphate. D-Mannitol 1-phosphate + H2O <=> Mannitol + Orthophosphate (R02167, EC 3.1.3.22). Catalysed by mannitol-1-/sugar-/sorbitol-6-phosphatase: I2D83_07525; mannitol-1-/sugar-/sorbitol-6-/2-deoxyglucose-6-phosphatase: hxpB (I2D83_10400).
- D-Mannitol 1-phosphate <=> D-Fructose 6-phosphate. D-Mannitol 1-phosphate + NAD+ <=> D-Fructose 6-phosphate + NADH + H+ (R00758, EC 1.1.1.17). Catalysed by mannitol-1-phosphate 5-dehydrogenase: I2D83_21560.
- Propane-1,2-diol <=> (S)-Lactaldehyde. Propane-1,2-diol + NAD+ <=> (S)-Lactaldehyde + NADH + H+ (R02257, EC 1.1.1.77). Catalysed by lactaldehyde reductase: fucO.
- (S)-Lactaldehyde <=> (S)-Lactate. (S)-Lactaldehyde + NAD+ + H2O <=> (S)-Lactate + NADH + H+ (R01446, EC 1.2.1.22). Catalysed by lactaldehyde dehydrogenase / glycolaldehyde dehydrogenase: aldA.
- (S)-Lactaldehyde <=> Methylglyoxal. (S)-Lactaldehyde + NAD+ <=> Methylglyoxal + NADH + H+ (R10715, EC 1.1.1.6). Catalysed by glycerol dehydrogenase: I2D83_18080.
- Arachidonate <=> Phosphatidylcholine. Phosphatidylcholine + H2O <=> 1-Acyl-sn-glycero-3-phosphocholine + Arachidonate (R01317, EC 3.1.1.4). Catalysed by phospholipase A1/A2: pldA.
- Nicotinamide-beta-riboside <=> Nicotinamide. Nicotinamide-beta-riboside + Orthophosphate <=> Nicotinamide + alpha-D-Ribose 1-phosphate (R02294, EC 2.4.2.1). Catalysed by purine-nucleoside phosphorylase: deoD.
- Nicotinamide-beta-riboside <=> Nicotinamide D-ribonucleotide. Nicotinamide D-ribonucleotide + H2O <=> Nicotinamide-beta-riboside + Orthophosphate (R02323, EC 3.1.3.5). Catalysed by 5'-nucleotidase / UDP-sugar diphosphatase: I2D83_16550.
- Nicotinamide D-ribonucleotide <=> NAD+. NAD+ + H2O <=> AMP + Nicotinamide D-ribonucleotide (R00103, EC 3.6.1.22, 3.6.1.9). Catalysed by NAD+ diphosphatase: nudC; nucleoside triphosphate diphosphatase: mazG.
- Nicotinamide D-ribonucleotide <=> NAD+. ATP + Nicotinamide D-ribonucleotide <=> Diphosphate + NAD+ (R00137, EC 2.7.7.1, 2.7.7.18). Catalysed by nicotinate-nucleotide adenylyltransferase: nadD; HTH-type transcriptional regulator, transcriptional repressor of NAD biosynthesis genes: nadR.
- Nicotinamide D-ribonucleotide <=> Nicotinate D-ribonucleotide. Nicotinamide D-ribonucleotide + H2O <=> Nicotinate D-ribonucleotide + Ammonia (R02322, EC 3.5.1.42). Catalysed by nicotinamide-nucleotide amidase: pncC (I2D83_05740).
- Nicotinamide-beta-riboside <=> Nicotinamide D-ribonucleotide. ATP + Nicotinamide-beta-riboside <=> ADP + Nicotinamide D-ribonucleotide (R02324, EC 2.7.1.22). Catalysed by HTH-type transcriptional regulator, transcriptional repressor of NAD biosynthesis genes: nadR.
- L-Rhamnose <=> L-Rhamnulose (R02437, EC 5.3.1.14). Catalysed by L-rhamnose isomerase: I2D83_19665.
- L-Rhamnulose <=> L-Rhamnulose 1-phosphate. ATP + L-Rhamnulose <=> ADP + L-Rhamnulose 1-phosphate (R03014, EC 2.7.1.5). Catalysed by rhamnulokinase: rhaB.
- L-Rhamnulose 1-phosphate <=> Glycerone phosphate. L-Rhamnulose 1-phosphate <=> Glycerone phosphate + (S)-Lactaldehyde (R02263, EC 4.1.2.19). Catalysed by rhamnulose-1-phosphate aldolase: rhaD.
- Deoxycytidine <=> Deoxyuridine. Deoxycytidine + H2O <=> Deoxyuridine + Ammonia (R02485, EC 3.5.4.5). Catalysed by cytidine deaminase: cdd.
- Deoxyuridine <=> dUMP. ATP + Deoxyuridine <=> ADP + dUMP (R02099, EC 2.7.1.21). Catalysed by thymidine kinase: I2D83_10765.
- Deoxyuridine <=> dUMP. dUMP + H2O <=> Deoxyuridine + Orthophosphate (R02102, EC 3.1.3.5, 3.1.3.89). Catalysed by 5'-deoxynucleotidase: yfbR; 5'-nucleotidase / UDP-sugar diphosphatase: I2D83_16550.
- Deoxyuridine <=> Uracil. Deoxyuridine + Orthophosphate <=> Uracil + 2-Deoxy-D-ribose 1-phosphate (R02484, EC 2.4.2.3, 2.4.2.4, 2.4.2.1). Catalysed by uridine phosphorylase: udp; thymidine phosphorylase: deoA; purine-nucleoside phosphorylase: deoD.
- (R)-S-Lactoylglutathione <=> Methylglyoxal. (R)-S-Lactoylglutathione <=> Glutathione + Methylglyoxal (R02530, EC 4.4.1.5). Catalysed by lactoylglutathione lyase: I2D83_11475, gloA (I2D83_12760).
- Mannitol <=> D-Mannitol 1-phosphate. Protein N(pi)-phospho-L-histidine + Mannitol <=> Protein histidine + D-Mannitol 1-phosphate (R02704, EC 2.7.1.197). Catalysed by mannitol PTS system EIICBA or EIICB component: I2D83_21565.
- beta-D-Fructose 6-phosphate <=> alpha-D-Glucose 6-phosphate. alpha-D-Glucose 6-phosphate <=> beta-D-Fructose 6-phosphate (R02740, EC 5.3.1.9). Catalysed by glucose-6-phosphate isomerase: pgi.
- 2-Deoxy-D-ribose 1-phosphate <=> 2-Deoxy-D-ribose 5-phosphate (R02749, EC 5.4.2.7). Catalysed by phosphopentomutase: deoB.
- 2-Deoxy-D-ribose 5-phosphate <=> D-Glyceraldehyde 3-phosphate. 2-Deoxy-D-ribose 5-phosphate <=> D-Glyceraldehyde 3-phosphate + Acetaldehyde (R01066, EC 4.1.2.4). Catalysed by deoxyribose-phosphate aldolase: I2D83_09285, deoC (I2D83_18655).
- 2-Deoxy-D-ribose 5-phosphate <=> Deoxyribose. 2-Deoxy-D-ribose 5-phosphate + ADP <=> Deoxyribose + ATP (R02750, EC 2.7.1.15). Catalysed by ribokinase: rbsK.
- 3-Oxoacyl-[acyl-carrier protein] <=> (3R)-3-Hydroxyacyl-[acyl-carrier protein]. (3R)-3-Hydroxyacyl-[acyl-carrier protein] + NADP+ <=> 3-Oxoacyl-[acyl-carrier protein] + NADPH + H+ (R02767, EC 1.1.1.100). Catalysed by 3-oxoacyl-[acyl-carrier protein] reductase: I2D83_04110, fabG, I2D83_14510.
- (3R)-3-Hydroxyacyl-[acyl-carrier protein] <=> trans-2,3-Dehydroacyl-[acyl-carrier protein]. (3R)-3-Hydroxyacyl-[acyl-carrier protein] <=> trans-2,3-Dehydroacyl-[acyl-carrier protein] + H2O (R10208, EC 4.2.1.59). Catalysed by 3-hydroxyacyl-[acyl-carrier protein] dehydratase / trans-2-decenoyl-[acyl-carrier protein] isomerase: fabA; 3-hydroxyacyl-[acyl-carrier-protein] dehydratase: fabZ.
- UDP-N-acetylmuramoyl-L-alanine <=> UDP-N-acetylmuramoyl-L-alanyl-D-glutamate. ATP + UDP-N-acetylmuramoyl-L-alanine + D-Glutamate <=> ADP + Orthophosphate + UDP-N-acetylmuramoyl-L-alanyl-D-glutamate (R02783, EC 6.3.2.9). Catalysed by UDP-N-acetylmuramoylalanine--D-glutamate ligase: murD (I2D83_03845).
- UDP-N-acetylmuramoyl-L-alanyl-gamma-D-glutamyl-L-lysine <=> UDPMurNAc(oyl-L-Ala-D-gamma-Glu-L-Lys-D-Ala-D-Ala). ATP + UDP-N-acetylmuramoyl-L-alanyl-gamma-D-glutamyl-L-lysine + D-Alanyl-D-alanine <=> ADP + Orthophosphate + UDPMurNAc(oyl-L-Ala-D-gamma-Glu-L-Lys-D-Ala-D-Ala) (R04573, EC 6.3.2.10). Catalysed by UDP-N-acetylmuramoyl-tripeptide--D-alanyl-D-alanine ligase: murF.
- UDPMurNAc(oyl-L-Ala-D-gamma-Glu-L-Lys-D-Ala-D-Ala) <=> MurAc(oyl-L-Ala-D-gamma-Glu-L-Lys-D-Ala-D-Ala)-diphospho-undecaprenol. UDPMurNAc(oyl-L-Ala-D-gamma-Glu-L-Lys-D-Ala-D-Ala) + di-trans,poly-cis-Undecaprenyl phosphate <=> UMP + MurAc(oyl-L-Ala-D-gamma-Glu-L-Lys-D-Ala-D-Ala)-diphospho-undecaprenol (R05629, EC 2.7.8.13). Catalysed by phospho-N-acetylmuramoyl-pentapeptide-transferase: mraY.
- MurAc(oyl-L-Ala-D-gamma-Glu-L-Lys-D-Ala-D-Ala)-diphospho-undecaprenol <=> Undecaprenyl-diphospho-N-acetylmuramoyl-(N-acetylglucosamine)-L-alanyl-gamma-D-glutamyl-L-lysyl-D-alanyl-D-alanine. MurAc(oyl-L-Ala-D-gamma-Glu-L-Lys-D-Ala-D-Ala)-diphospho-undecaprenol + UDP-N-acetyl-alpha-D-glucosamine <=> Undecaprenyl-diphospho-N-acetylmuramoyl-(N-acetylglucosamine)-L-alanyl-gamma-D-glutamyl-L-lysyl-D-alanyl-D-alanine + UDP (R05662, EC 2.4.1.227). Catalysed by UDP-N-acetylglucosamine--N-acetylmuramyl-(pentapeptide) pyrophosphoryl-undecaprenol N-acetylglucosamine transferase: murG.
- XTP <=> Xanthosine 5'-phosphate. XTP + H2O <=> Xanthosine 5'-phosphate + Diphosphate (R02720, EC 3.6.1.66). Catalysed by XTP/dITP diphosphohydrolase: I2D83_04475.
- Pantetheine <=> Pantetheine 4'-phosphate. ATP + Pantetheine <=> ADP + Pantetheine 4'-phosphate (R02971, EC 2.7.1.33). Catalysed by type I pantothenate kinase: coaA.
- UDP-N-acetylmuramoyl-L-alanine <=> UDP-N-acetylmuramate. ATP + UDP-N-acetylmuramate + L-Alanine <=> ADP + Orthophosphate + UDP-N-acetylmuramoyl-L-alanine (R03193, EC 6.3.2.8). Catalysed by UDP-N-acetylmuramate--alanine ligase: murC (I2D83_03860).
- O-Acetyl-L-homoserine <=> L-Cystathionine. O-Acetyl-L-homoserine + L-Cysteine <=> L-Cystathionine + Acetate (R03217, EC 2.5.1.48). Catalysed by cystathionine gamma-synthase: metB.
- 2-Carboxy-2,5-dihydro-5-oxofuran-2-acetate <=> 3-Carboxy-cis,cis-muconate (R03307, EC 5.5.1.2). Catalysed by 3-carboxy-cis,cis-muconate cycloisomerase: pcaB (I2D83_08430).
- (R)-3-(4-Hydroxyphenyl)lactate <=> 3-(4-Hydroxyphenyl)pyruvate. (R)-3-(4-Hydroxyphenyl)lactate + NAD+ <=> 3-(4-Hydroxyphenyl)pyruvate + NADH + H+ (R03337, EC 1.1.1.237). Catalysed by hydroxycarboxylate dehydrogenase B: I2D83_10070, I2D83_14995.
- (R)-3-(4-Hydroxyphenyl)lactate <=> 3-(4-Hydroxyphenyl)pyruvate. (R)-3-(4-Hydroxyphenyl)lactate + NADP+ <=> 3-(4-Hydroxyphenyl)pyruvate + NADPH + H+ (R03339, EC 1.1.1.237). Catalysed by hydroxycarboxylate dehydrogenase B: I2D83_10070, I2D83_14995.
- 2',3'-Cyclic AMP <=> 3'-AMP. 2',3'-Cyclic AMP + H2O <=> 3'-AMP (R03537, EC 3.1.4.16). Catalysed by 2',3'-cyclic-nucleotide 2'-phosphodiesterase / 3'-nucleotidase: I2D83_04325, I2D83_21745.
- 3'-AMP <=> Adenosine. 3'-AMP + H2O <=> Adenosine + Orthophosphate (R01562, EC 3.1.3.6). Catalysed by 2',3'-cyclic-nucleotide 2'-phosphodiesterase / 3'-nucleotidase: I2D83_04325, I2D83_21745.
- 2',3'-Cyclic UMP <=> 3'-UMP. 2',3'-Cyclic UMP + H2O <=> 3'-UMP (R03538, EC 3.1.4.16). Catalysed by 2',3'-cyclic-nucleotide 2'-phosphodiesterase / 3'-nucleotidase: I2D83_04325, I2D83_21745.
- 3'-UMP <=> Uridine. 3'-UMP + H2O <=> Uridine + Orthophosphate (R01877, EC 3.1.3.6). Catalysed by 2',3'-cyclic-nucleotide 2'-phosphodiesterase / 3'-nucleotidase: I2D83_04325, I2D83_21745.
- Carbamate <=> Carbamoyl phosphate. ATP + Carbamate <=> ADP + Carbamoyl phosphate (R01395, EC 6.3.5.5). Catalysed by carbamoyl-phosphate synthase large subunit: carB; carbamoyl-phosphate synthase small subunit: carA.
- L-Selenocysteine <=> L-Alanine + Hydrogen selenide. L-Selenocysteine + Reduced acceptor <=> Hydrogen selenide + L-Alanine + Acceptor (R03599, EC 4.4.1.16). Catalysed by cysteine desulfurase / selenocysteine lyase: sufS (I2D83_13060).
- Linoleate <=> Phosphatidylcholine. Phosphatidylcholine + H2O <=> 1-Acyl-sn-glycero-3-phosphocholine + Linoleate (R07064, EC 3.1.1.4). Catalysed by phospholipase A1/A2: pldA.
- Glutaminyl-tRNA <=> L-Glutamine. ATP + L-Glutamine + tRNA(Gln) <=> AMP + Diphosphate + Glutaminyl-tRNA (R03652, EC 6.1.1.18). Catalysed by glutaminyl-tRNA synthetase: glnS (I2D83_15970).
- Phylloquinone <=> Phylloquinol. Phylloquinone + NADH + H+ <=> Phylloquinol + NAD+ (R03816, EC 1.6.5.2). Catalysed by NAD(P)H dehydrogenase (quinone): I2D83_17690; NAD(P)H dehydrogenase (quinone): I2D83_00250, I2D83_04335; NAD(P)H dehydrogenase (quinone): I2D83_22230.
- 2',3'-Cyclic CMP <=> 3'-CMP. 2',3'-Cyclic CMP + H2O <=> 3'-CMP (R03929, EC 3.1.4.16). Catalysed by 2',3'-cyclic-nucleotide 2'-phosphodiesterase / 3'-nucleotidase: I2D83_04325, I2D83_21745.
- 3'-CMP <=> Cytidine. 3'-CMP + H2O <=> Cytidine + Orthophosphate (R02370, EC 3.1.3.6). Catalysed by 2',3'-cyclic-nucleotide 2'-phosphodiesterase / 3'-nucleotidase: I2D83_04325, I2D83_21745.
- 3-Hydroxyisovaleryl-CoA <=> 3-Methylcrotonyl-CoA. 3-Hydroxyisovaleryl-CoA <=> 3-Methylcrotonyl-CoA + H2O (R04137, EC 4.2.1.17). Catalysed by 3-hydroxyacyl-CoA dehydrogenase / enoyl-CoA hydratase / 3-hydroxybutyryl-CoA epimerase: fadJ; 3-hydroxyacyl-CoA dehydrogenase / enoyl-CoA hydratase / 3-hydroxybutyryl-CoA epimerase / enoyl-CoA isomerase: fadB.
- alpha-D-Galactosyl-(1->4)-beta-D-galactosyl-(1->4)-beta-D-glucosyl-(1<->1)-ceramide <=> Lactosylceramide. alpha-D-Galactosyl-(1->4)-beta-D-galactosyl-(1->4)-beta-D-glucosyl-(1<->1)-ceramide + H2O <=> D-Galactose + Lactosylceramide (R03618, EC 3.2.1.22). Catalysed by alpha-galactosidase: I2D83_18490.
- (2S,3S)-3-Hydroxy-2-methylbutanoyl-CoA <=> 2-Methylacetoacetyl-CoA. (2S,3S)-3-Hydroxy-2-methylbutanoyl-CoA + NAD+ <=> 2-Methylacetoacetyl-CoA + NADH + H+ (R04203, EC 1.1.1.35). Catalysed by 3-hydroxyacyl-CoA dehydrogenase / enoyl-CoA hydratase / 3-hydroxybutyryl-CoA epimerase: fadJ; 3-hydroxyacyl-CoA dehydrogenase / enoyl-CoA hydratase / 3-hydroxybutyryl-CoA epimerase / enoyl-CoA isomerase: fadB.
- (2S,3S)-3-Hydroxy-2-methylbutanoyl-CoA <=> 2-Methylbut-2-enoyl-CoA. (2S,3S)-3-Hydroxy-2-methylbutanoyl-CoA <=> 2-Methylbut-2-enoyl-CoA + H2O (R04204, EC 4.2.1.17). Catalysed by 3-hydroxyacyl-CoA dehydrogenase / enoyl-CoA hydratase / 3-hydroxybutyryl-CoA epimerase: fadJ; 3-hydroxyacyl-CoA dehydrogenase / enoyl-CoA hydratase / 3-hydroxybutyryl-CoA epimerase / enoyl-CoA isomerase: fadB.
- L-Selenocysteine <=> L-Selenocystathionine. O-Phosphorylhomoserine + L-Selenocysteine <=> L-Selenocystathionine + Orthophosphate (R04944, EC 2.5.1.48). Catalysed by cystathionine gamma-synthase: metB.
- L-Selenocystathionine <=> Selenohomocysteine. L-Selenocystathionine + H2O <=> Selenohomocysteine + Ammonia + Pyruvate (R04941, EC 4.4.1.13). Catalysed by cysteine-S-conjugate beta-lyase: metC.
- Selenohomocysteine <=> L-Selenomethionine. Selenohomocysteine + 5-Methyltetrahydropteroyltri-L-glutamate <=> L-Selenomethionine + Tetrahydropteroyltri-L-glutamate (R09365, EC 2.1.1.13, 2.1.1.14). Catalysed by 5-methyltetrahydrofolate--homocysteine methyltransferase: metH; 5-methyltetrahydropteroyltriglutamate--homocysteine methyltransferase: I2D83_14660, metE.
- L-Selenomethionine <=> Selenomethionyl-tRNA(Met). ATP + L-Selenomethionine + tRNA(Met) <=> AMP + Diphosphate + Selenomethionyl-tRNA(Met) (R04773, EC 6.1.1.10). Catalysed by methionyl-tRNA synthetase: metG (I2D83_15560).
- L-Selenocysteine <=> L-Selenocystathionine. O-Succinyl-L-homoserine + L-Selenocysteine <=> L-Selenocystathionine + Succinate (R04946, EC 2.5.1.48). Catalysed by cystathionine gamma-synthase: metB.
- 2',3'-Cyclic GMP <=> Guanosine 3'-phosphate. 2',3'-Cyclic GMP + H2O <=> Guanosine 3'-phosphate (R05135, EC 3.1.4.16). Catalysed by 2',3'-cyclic-nucleotide 2'-phosphodiesterase / 3'-nucleotidase: I2D83_04325, I2D83_21745.
- Guanosine 3'-phosphate <=> Guanosine. Guanosine 3'-phosphate + H2O <=> Guanosine + Orthophosphate (R02148, EC 3.1.3.6). Catalysed by 2',3'-cyclic-nucleotide 2'-phosphodiesterase / 3'-nucleotidase: I2D83_04325, I2D83_21745.
- trans-3-Chloroallyl aldehyde <=> trans-3-Chloro-2-propene-1-ol. trans-3-Chloro-2-propene-1-ol + NAD+ <=> trans-3-Chloroallyl aldehyde + NADH + H+ (R05233, EC 1.1.1.1). Catalysed by S-(hydroxymethyl)glutathione dehydrogenase / alcohol dehydrogenase: I2D83_09195; acetaldehyde dehydrogenase / alcohol dehydrogenase: adhE; alcohol dehydrogenase, propanol-preferring: adhP.
- cis-3-Chloroallyl aldehyde <=> cis-3-Chloro-2-propene-1-ol. cis-3-Chloro-2-propene-1-ol + NAD+ <=> cis-3-Chloroallyl aldehyde + NADH + H+ (R05234, EC 1.1.1.1). Catalysed by S-(hydroxymethyl)glutathione dehydrogenase / alcohol dehydrogenase: I2D83_09195; acetaldehyde dehydrogenase / alcohol dehydrogenase: adhE; alcohol dehydrogenase, propanol-preferring: adhP.
- Chloroacetic acid <=> Glycolate. Chloroacetic acid + H2O <=> Glycolate + Hydrochloric acid (R05287, EC 3.8.1.2). Catalysed by 2-haloacid dehalogenase: I2D83_03035.
- cis-2-Chloro-4-carboxymethylenebut-2-en-1,4-olide <=> 2-Chloromaleylacetate. cis-2-Chloro-4-carboxymethylenebut-2-en-1,4-olide + H2O <=> 2-Chloromaleylacetate (R05511, EC 3.1.1.45). Catalysed by carboxymethylenebutenolidase: I2D83_21085.
- D-Galactarate <=> 5-Dehydro-4-deoxy-D-glucarate. D-Galactarate <=> 5-Dehydro-4-deoxy-D-glucarate + H2O (R05608, EC 4.2.1.42). Catalysed by galactarate dehydratase: garD (I2D83_04840); L-talarate/galactarate dehydratase: I2D83_17385.
- Reduced riboflavin <=> Riboflavin. Reduced riboflavin + NADP+ <=> Riboflavin + NADPH + H+ (R05707, EC 1.5.1.41). Catalysed by NAD(P)H-flavin reductase: fre.
- (6Z,9Z,12Z)-Octadecatrienoic acid <=> Linoleate. Linoleate + 2 Reduced ferredoxin + Oxygen + 2 H+ <=> (6Z,9Z,12Z)-Octadecatrienoic acid + 2 Oxidized ferredoxin + 2 H2O (R07063, EC 1.14.19.46). Catalysed by sn-1 linoleoyl-lipid 6-desaturase: I2D83_21425, I2D83_21430.
- 1-(1-Alkenyl)-sn-glycero-3-phosphoethanolamine <=> O-1-Alk-1-enyl-2-acyl-sn-glycero-3-phosphoethanolamine. O-1-Alk-1-enyl-2-acyl-sn-glycero-3-phosphoethanolamine + H2O <=> 1-(1-Alkenyl)-sn-glycero-3-phosphoethanolamine + Carboxylate (R07379, EC 3.1.1.4). Catalysed by phospholipase A1/A2: pldA.
- (R)-Lipoate <=> Lipoyl-AMP. ATP + (R)-Lipoate <=> Diphosphate + Lipoyl-AMP (R07770, EC 6.3.1.20). Catalysed by lipoate---protein ligase: I2D83_13160.
- 4-Fluoromuconolactone <=> 2-Maleylacetate. 4-Fluoromuconolactone + H2O <=> 2-Maleylacetate + Hydrofluoric acid (R08121, EC 3.1.1.45). Catalysed by carboxymethylenebutenolidase: I2D83_21085.
- Reduced riboflavin <=> Riboflavin. Reduced riboflavin + NAD+ <=> Riboflavin + NADH + H+ (R09750, EC 1.5.1.41). Catalysed by NAD(P)H-flavin reductase: fre.
- 1D-chiro-Inositol <=> 1-Keto-D-chiro-inositol. 1D-chiro-Inositol + NAD+ <=> 1-Keto-D-chiro-inositol + NADH + H+ (R09951, EC 1.1.1.369). Catalysed by myo-inositol 2-dehydrogenase / D-chiro-inositol 1-dehydrogenase: iolG.
- Linamarin <=> Acetone cyanohydrin. Linamarin + H2O <=> Acetone cyanohydrin + beta-D-Glucose (R10040, EC 3.2.1.21). Catalysed by beta-glucosidase: bglX.
- Biotin sulfoxide <=> Biotin. Biotin sulfoxide + NADPH + H+ <=> Biotin + NADP+ + H2O (R10127, EC 1.-.-.-). Catalysed by biotin/methionine sulfoxide reductase: I2D83_17350.
- Propan-2-ol <=> Acetone. Propan-2-ol + NAD+ <=> Acetone + NADH + H+ (R10703, EC 1.1.1.-). Catalysed by alcohol dehydrogenase: I2D83_12660.
- Propane-1,2-diol <=> Hydroxyacetone. Propane-1,2-diol + NAD+ <=> Hydroxyacetone + NADH + H+ (R10717, EC 1.1.1.6). Catalysed by glycerol dehydrogenase: I2D83_18080.
- L-Allothreonine <=> L-2-Amino-3-oxobutanoic acid. L-Allothreonine + NADP+ <=> L-2-Amino-3-oxobutanoic acid + NADPH + H+ (R10851, EC 1.1.1.381). Catalysed by 3-hydroxy acid dehydrogenase / malonic semialdehyde reductase: ydfG.
- (S)-2-Aminobutanoate <=> 2-Oxobutanoate. (S)-2-Aminobutanoate + 2-Oxoglutarate <=> 2-Oxobutanoate + L-Glutamate (R10991, EC 2.6.1.42). Catalysed by branched-chain amino acid aminotransferase: I2D83_01110, I2D83_07875.
- (S)-2-Aminobutanoate <=> gamma-L-Glutamyl-L-2-aminobutyrate. ATP + L-Glutamate + (S)-2-Aminobutanoate <=> ADP + Orthophosphate + gamma-L-Glutamyl-L-2-aminobutyrate (R10993, EC 6.3.2.2). Catalysed by glutamate---cysteine ligase: I2D83_05795.
- gamma-L-Glutamyl-L-2-aminobutyrate <=> Ophthalmate. ATP + gamma-L-Glutamyl-L-2-aminobutyrate + Glycine <=> ADP + Orthophosphate + Ophthalmate (R10994, EC 6.3.2.3). Catalysed by glutathione synthase: gshB.
- (R)-Lipoate <=> Enzyme N6-(lipoyl)lysine. ATP + (R)-Lipoate + [Lipoyl-carrier protein]-L-lysine <=> Protein N6-(lipoyl)lysine + AMP + Diphosphate (R11143, EC 6.3.1.20). Catalysed by lipoate---protein ligase: I2D83_13160.
- Oxamate <=> Oxalate. Oxamate + H2O <=> Oxalate + Ammonia (R11617, EC 3.5.1.126). Catalysed by oxamate amidohydrolase: I2D83_05260.
- H. pylori KDO2-lipid IVA <=> Stearoyl-KDO2-lipid IVA. Octadecanoyl-[acyl-carrier protein] + H. pylori KDO2-lipid IVA <=> Stearoyl-KDO2-lipid IVA + Acyl-carrier protein (R12193, EC 2.3.1.-). Catalysed by Kdo2-lipid IVA lauroyltransferase/acyltransferase: I2D83_13445.
- Acyl-[acyl-carrier protein] <=> Acyl phosphate. Acyl-[acyl-carrier protein] + Orthophosphate <=> Acyl phosphate + Acyl-carrier protein (R12240, EC 2.3.1.274). Catalysed by phosphate acyltransferase: plsX (I2D83_13370).
- (R)-Lipoate <=> Lipoylprotein. ATP + (R)-Lipoate + Glycine cleavage system H <=> Lipoylprotein + AMP + Diphosphate (R12433, EC 6.3.1.20). Catalysed by lipoate---protein ligase: I2D83_13160.
- Dihydrolipoate <=> Dihydrolipoyl-AMP. ATP + Dihydrolipoate <=> Dihydrolipoyl-AMP + Diphosphate (R12434). Catalysed by lipoate---protein ligase: I2D83_13160.
- Daidzin <=> Daidzein. Daidzin + H2O <=> Daidzein + beta-D-Glucose (R13051, EC 3.2.1.21). Catalysed by beta-glucosidase: bglX.
- D-Cysteate <=> Pyruvate. D-Cysteate + H2O <=> Pyruvate + HSO3- + Ammonia (R13759). Catalysed by L-cysteate sulfo-lyase: I2D83_14975.
- Acyl-[acyl-carrier protein] + Malonyl-[acyl-carrier protein] <=> 3-Oxoacyl-[acyl-carrier protein] + CO2 + Acyl-carrier protein (R02768, EC 2.3.1.179, 2.3.1.41). Catalysed by 3-oxoacyl-[acyl-carrier-protein] synthase I: fabB; 3-oxoacyl-[acyl-carrier-protein] synthase II: fabF.

[Other genes on the map]
- cydX (I2D83_07705): cytochrome bd-I oxidase subunit CydX [K00424; EC 7.1.1.7]
- cydX (I2D83_15775): cytochrome bd-I oxidase subunit CydX [K00424; EC 7.1.1.7]
- atpB (I2D83_22035): F0F1 ATP synthase subunit A [K02108]
- atpF (I2D83_22045): F0F1 ATP synthase subunit B [K02109]
- atpE (I2D83_22040): F0F1 ATP synthase subunit C [K02110]
- atpA (I2D83_22055): F0F1 ATP synthase subunit alpha [K02111; EC 7.1.2.2, 7.2.2.1]
- atpD (I2D83_22065): F0F1 ATP synthase subunit beta [K02112; EC 7.1.2.2, 7.2.2.1]
- atpH (I2D83_22050): F0F1 ATP synthase subunit delta [K02113]
- atpC (I2D83_22070): F0F1 ATP synthase subunit epsilon [K02114]
- atpG (I2D83_22060): F0F1 ATP synthase subunit gamma [K02115]
- I2D83_16770: cytochrome o ubiquinol oxidase subunit III [K02299]
- I2D83_16775: cytochrome o ubiquinol oxidase subunit IV [K02300]
- nagB (I2D83_15980): glucosamine-6-phosphate deaminase [K02564; EC 3.5.99.6]
- I2D83_08820: ferredoxin [K02639]
- I2D83_12310: 2Fe-2S iron-sulfur cluster binding domain-containing protein [K02639]
- rfaC (I2D83_21185): lipopolysaccharide heptosyltransferase RfaC [K02841; EC 2.4.99.23]
- rfaF (I2D83_21180): ADP-heptose--LPS heptosyltransferase RfaF [K02843; EC 2.4.99.24]
- I2D83_21200: glycosyltransferase family 4 protein [K02844; EC 2.4.1.-]
- I2D83_21190: O-antigen ligase family protein [K02847; EC 2.4.99.26]
- rfaQ (I2D83_21195): lipopolysaccharide core heptosyltransferase RfaQ [K02849; EC 2.4.99.25]
- waaO (I2D83_21205): lipopolysaccharide 3-alpha-galactosyltransferase [K03275; EC 2.4.1.-]
- I2D83_03825: peptidoglycan glycosyltransferase FtsI [K03587; EC 3.4.16.4]
- I2D83_11415: peptidoglycan synthase [K03587; EC 3.4.16.4]
- mtgA (I2D83_20345): monofunctional biosynthetic peptidoglycan transglycosylase [K03814; EC 2.4.99.28]
- I2D83_13270: NAD(P)/FAD-dependent oxidoreductase [K03885; EC 1.6.5.9]
- mrcB (I2D83_06085): bifunctional glycosyl transferase/transpeptidase [K05365; EC 2.4.99.28, 3.4.16.4]
- mrcA (I2D83_01920): peptidoglycan glycosyltransferase/peptidoglycan DD-transpeptidase MrcA [K05366; EC 2.4.99.28, 3.4.16.4]
- mrdA (I2D83_16140): peptidoglycan DD-transpeptidase MrdA [K05515; EC 3.4.16.4]
- I2D83_09275: serine hydrolase [K07258; EC 3.4.16.4]
- dacA (I2D83_16155): D-alanyl-D-alanine carboxypeptidase DacA [K07258; EC 3.4.16.4]
- dacB (I2D83_18855): serine-type D-Ala-D-Ala carboxypeptidase [K07259; EC 3.4.16.4, 3.4.21.-]
- I2D83_18675: SCP2 domain-containing protein [K24843]

The pathway described above: Metabolic pathways - Pectobacterium aroidearum
KEGG pathway pari01100

[Modules complete in this genome]
- Valine/isoleucine biosynthesis, pyruvate => valine / 2-oxobutanoate => isoleucine (M00019)
- Serine biosynthesis, glycerate-3P => serine (M00020)
- Cysteine biosynthesis, serine => cysteine (M00021)
- Shikimate pathway, phosphoenolpyruvate + erythrose-4P => chorismate (M00022)
- Tryptophan biosynthesis, chorismate => tryptophan (M00023)
- Phenylalanine biosynthesis, chorismate => phenylpyruvate => phenylalanine (M00024)
- Tyrosine biosynthesis, chorismate => HPP => tyrosine (M00025)
- Riboflavin biosynthesis, plants and bacteria, GTP => riboflavin/FMN/FAD (M00125)
- Tetrahydrofolate biosynthesis, GTP => THF (M00126)
- Fumarate reductase, prokaryotes (M00150)
- C10-C20 isoprenoid biosynthesis, bacteria (M00364)
- Histidine biosynthesis, PRPP => histidine (M00026)
- Ornithine biosynthesis, glutamate => ornithine (M00028)
- Thiamine biosynthesis, prokaryotes, AIR (+ DXP/tyrosine) => TMP/TPP (M00127)
- De novo purine biosynthesis, PRPP + glutamine => IMP (M00048)
- Adenine ribonucleotide biosynthesis, IMP => ADP,ATP (M00049)
- Guanine ribonucleotide biosynthesis, IMP => GDP,GTP (M00050)
- De novo pyrimidine biosynthesis, glutamine (+ PRPP) => UMP (M00051)
- Pyrimidine ribonucleotide biosynthesis, UMP => UDP/UTP,CDP/CTP (M00052)
- Deoxyribonucleotide biosynthesis, ADP/GDP/CDP/UDP => dATP/dGTP/dCTP/dUTP (M00053)
- Methionine salvage pathway (M00034)
- beta-Oxidation, acyl-CoA synthesis (M00086)
- KDO2-lipid A biosynthesis, Raetz pathway, LpxL-LpxM type (M00060)
- Glucuronate degradation, glucuronate => pyruvate + glyceraldehyde-3P (M00061)
- CMP-KDO biosynthesis, ribulose-5P => CMP-KDO (M00063)
- ADP-LDmanHep biosynthesis, sedoheptulose-7P => ADP-LDmanHep (M00064)
- Cytochrome bd ubiquinol oxidase (M00153)
- NADH:quinone oxidoreductase, prokaryotes (M00144)
- Succinate dehydrogenase, prokaryotes (M00149)
- Citrate cycle, first carbon oxidation, oxaloacetate => 2-oxoglutarate (M00010)
- Citrate cycle, second carbon oxidation, 2-oxoglutarate => oxaloacetate (M00011)
- Glyoxylate cycle (M00012)
- Glycolysis, core module involving three-carbon compounds (M00002)
- Gluconeogenesis, oxaloacetate => fructose-6P (M00003)
- Pentose phosphate pathway (Pentose phosphate cycle) (M00004)
- PRPP biosynthesis, ribose-5P => PRPP (M00005)
- Pentose phosphate pathway, oxidative phase, glucose-6P => ribulose-5P (M00006)
- Glycolysis (Embden-Meyerhof pathway), glucose => pyruvate (M00001)
- NAD biosynthesis, aspartate => quinolinate => NAD (M00115)
- Menaquinone biosynthesis, chorismate (+ polyprenyl-PP) => menaquinol (M00116)
- Ubiquinone biosynthesis, prokaryotes, chorismate (+ polyprenyl-PP) => ubiquinol (M00117)
- Glutathione biosynthesis, glutamate => glutathione (M00118)
- Pantothenate biosynthesis, valine/L-aspartate => pantothenate (M00119)
- Pentose phosphate pathway, non-oxidative phase, fructose-6P => ribose-5P (M00007)
- Citrate cycle (TCA cycle, Krebs cycle) (M00009)
- Proline biosynthesis, glutamate => proline (M00015)
- Lysine biosynthesis, succinyl-DAP pathway, aspartate => lysine (M00016)
- Methionine biosynthesis, aspartate => homoserine => methionine (M00017)
- Threonine biosynthesis, aspartate => homoserine => threonine (M00018)
- Coenzyme A biosynthesis, pantothenate => CoA (M00120)
- Heme biosynthesis, plants and bacteria, glutamate => heme (M00121)
- Biotin biosynthesis, pimeloyl-ACP/CoA => biotin (M00123)
- Pyridoxal phosphate biosynthesis, erythrose-4P => pyridoxal-P (M00124)
- C5 isoprenoid biosynthesis, non-mevalonate pathway (M00096)
- Assimilatory sulfate reduction, sulfate => H2S (M00176)
- UDP-Glc biosynthesis, Glc => UDP-Glc (M00549)
- Betaine biosynthesis, choline => betaine (M00555)
- Glycine cleavage system (M00621)
- Galactose degradation, Leloir pathway, galactose => alpha-D-glucose-1P (M00632)
- Und-P-alpha-L-Ara4N biosynthesis, UDP-Glc => UDP-L-Ara4FN => Und-P-alpha-L-Ara4N (M00761)
- Cytochrome o ubiquinol oxidase (M00417)
- Assimilatory nitrate reduction, nitrate => ammonia (M00531)
- UDP-Gal biosynthesis, Gal => UDP-Gal (M00554)
- Dissimilatory nitrate reduction, nitrate => ammonia (M00530)
- Isoleucine biosynthesis, threonine => 2-oxobutanoate => isoleucine (M00570)
- Pimeloyl-ACP biosynthesis, BioC-BioH pathway, malonyl-ACP => pimeloyl-ACP (M00572)
- Galacturonate degradation, bacteria, galacturonate => pyruvate + glyceraldehyde-3P (M00631)
- F-type ATPase, prokaryotes and chloroplasts (M00157)
- Phosphate acetyltransferase-acetate kinase pathway, acetyl-CoA => acetate (M00579)
- Carbapenem-3-carboxylate biosynthesis, pyrroline-5-carboxylate + malonyl-CoA => carbapenem-3-carboxylate (M00675)
- Leucine biosynthesis, 2-oxoisovalerate => 2-oxoisocaproate (M00432)
- Fatty acid biosynthesis, initiation (M00082)
- Fatty acid biosynthesis, elongation (M00083)
- CAM (Crassulacean acid metabolism), dark (M00168)
- Pyruvate oxidation, pyruvate => acetyl-CoA (M00307)
- beta-Oxidation (M00087)
- Phosphatidylethanolamine (PE) biosynthesis, PA => PS => PE (M00093)
- Arginine biosynthesis, ornithine => arginine (M00844)
- Siroheme biosynthesis, glutamyl-tRNA => siroheme (M00846)
- Glycogen degradation, glycogen => glucose-6P (M00855)
- dTDP-L-Rha biosynthesis, Glc-1P => dTDP-L-Rha (M00793)
- Glycogen biosynthesis, glucose-1P => glycogen/starch (M00854)
- Lipoic acid biosynthesis, plants and bacteria, octanoyl-ACP => dihydrolipoyl-E2/H (M00881)
- Molybdenum cofactor biosynthesis, GTP => molybdenum cofactor (M00880)
- Pyrimidine deoxyribonucleotide biosynthesis, UDP => dTTP (M00938)
- Proline degradation, proline => glutamate (M00970)
- UDP-GlcNAc biosynthesis, prokaryotes, Fru-6P => UDP-GlcNAc (M00909)
- Thiamine salvage pathway, HMP/HET => TMP (M00899)
- Ubiquinone biosynthesis, O2-independent, prokaryotes, chorismate (+ polyprenyl-PP) => ubiquinol (M00989)
- UDP-MurNAc biosynthesis, Fru-6P => UDP-MurNAc (M00995)
- PreQ1 biosynthesis, GTP => 7-Aminomethyl-7-deazaguanine (M00988)
- UDP-GlcA/GalA biosynthesis, UDP-Glc => UDP-GlcA => UDP-GalA (M00999)
- UDP-ManNAcA biosynthesis, UDP-GlcNAc => UDP-ManNAcA (M01014)
- dTDP-D-Fuc4NAc biosynthesis, Glc-1P => dTDP-D-Fuc4NAc (M01025)
- GDP-Man biosynthesis, Fru-6P => GDP-Man (M01000)

[Related pathways]
- Glycolysis / Gluconeogenesis; Citrate cycle (TCA cycle); Pentose phosphate pathway; Pentose and glucuronate interconversions; Fructose and mannose metabolism; Galactose metabolism; Ascorbate and aldarate metabolism; Fatty acid biosynthesis; Fatty acid degradation; Mycolic acid biosynthesis; Ubiquinone and other terpenoid-quinone biosynthesis; Oxidative phosphorylation; Arginine biosynthesis; Purine metabolism; Pyrimidine metabolism; Alanine, aspartate and glutamate metabolism; Glycine, serine and threonine metabolism; Monobactam biosynthesis; Cysteine and methionine metabolism; Valine, leucine and isoleucine degradation; Valine, leucine and isoleucine biosynthesis; Lysine biosynthesis; Lysine degradation; Arginine and proline metabolism; Carbapenem biosynthesis; Histidine metabolism; Tyrosine metabolism; Phenylalanine metabolism; Chlorocyclohexane and chlorobenzene degradation; Benzoate degradation; Fluorobenzoate degradation; Tryptophan metabolism; Phenylalanine, tyrosine and tryptophan biosynthesis; Novobiocin biosynthesis; beta-Alanine metabolism; Taurine and hypotaurine metabolism; Phosphonate and phosphinate metabolism; Selenocompound metabolism; Cyanoamino acid metabolism; D-Amino acid metabolism; Glutathione metabolism; Starch and sucrose metabolism; Other glycan degradation; Amino sugar and nucleotide sugar metabolism; Streptomycin biosynthesis; Polyketide sugar unit biosynthesis; Acarbose and validamycin biosynthesis; Lipopolysaccharide biosynthesis; O-Antigen nucleotide sugar biosynthesis; O-Antigen repeat unit biosynthesis; Exopolysaccharide biosynthesis; Peptidoglycan biosynthesis; Teichoic acid biosynthesis; Glycerolipid metabolism; Inositol phosphate metabolism; Glycerophospholipid metabolism; Ether lipid metabolism; Linoleic acid metabolism; alpha-Linolenic acid metabolism; Sphingolipid metabolism; Pyruvate metabolism; Toluene degradation; Chloroalkane and chloroalkene degradation; Naphthalene degradation; Aminobenzoate degradation; Glyoxylate and dicarboxylate metabolism; Nitrotoluene degradation; Propanoate metabolism; Butanoate metabolism; C5-Branched dibasic acid metabolism; One carbon pool by folate; Methane metabolism; Carbon fixation by Calvin cycle; Other carbon fixation pathways; Thiamine metabolism; Riboflavin metabolism; Vitamin B6 metabolism; Nicotinate and nicotinamide metabolism; Pantothenate and CoA biosynthesis; Biotin metabolism; Lipoic acid metabolism; Folate biosynthesis; Atrazine degradation; Porphyrin metabolism; Terpenoid backbone biosynthesis; Pinene, camphor and geraniol degradation; Nitrogen metabolism; Sulfur metabolism; Caprolactam degradation; Degradation of flavonoids; Biosynthesis of various other secondary metabolites; Biosynthesis of various antibiotics; Biosynthesis of various plant secondary metabolites; Biosynthesis of unsaturated fatty acids; Biosynthesis of siderophore group nonribosomal peptides
